One subsystem of SRR9220484.asm1 (Gibbons-Lab/2021_microbiome_course_data), a genome-scale metabolic model of an organism or community that the file does not name: 406 reactions and 334 genes (part 1 of 3).
The model file names no subsystems; reactions are grouped by the subsystem or pathway that their identifiers have in BiGG, VMH, KEGG or MetaCyc, so a group may be only a fragment of its pathway.

1. 1,2 diacylglycerol transport via flipping (periplasm to cytoplasm, n-C14:0)
   1,2-Diacyl-sn-glycerol (ditetradecanoyl, n-C14:0) [periplasm] => 1,2-Diacyl-sn-glycerol (ditetradecanoyl, n-C14:0) [cytosol]

2. 1,2 diacylglycerol transport via flipping (periplasm to cytoplasm, n-C16:0)
   1,2-Diacyl-sn-glycerol (dihexadecanoyl, n-C16:0) [periplasm] => 1,2-Diacyl-sn-glycerol (dihexadecanoyl, n-C16:0) [cytosol]

3. 1,2 diacylglycerol transport via flipping (periplasm to cytoplasm, n-C18:0)
   1,2-Diacyl-sn-glycerol (dioctadecanoyl, n-C18:0) [periplasm] => 1,2-Diacyl-sn-glycerol (dioctadecanoyl, n-C18:0) [cytosol]

4. 1,2 diacylglycerol transport via flipping (periplasm to cytoplasm, n-C18:1)
   1,2-Diacyl-sn-glycerol (dioctadec-11-enoyl, n-C18:1) [periplasm] => 1,2-Diacyl-sn-glycerol (dioctadec-11-enoyl, n-C18:1) [cytosol]

5. (R)-Propane-1,2-diol facilitated transport (periplasm)
   (R)-Propane-1,2-diol [periplasm] <=> (R)-Propane-1,2-diol [cytosol]
   Genes: k141_27_87

6. (S)-Propane-1,2-diol facilitated transport (periplasm)
   (S)-Propane-1,2-diol [periplasm] <=> (S)-Propane-1,2-diol [cytosol]
   Genes: k141_27_87

7. 1,4-alpha-D-glucan transport via ABC system (periplasm)
   1,4-alpha-D-glucan [periplasm] + ATP [cytosol] + H2O [cytosol] => 1,4-alpha-D-glucan [cytosol] + ADP [cytosol] + H+ [cytosol] + Phosphate [cytosol]
   Genes: k141_113_103 and k141_113_104 and k141_113_105 and k141_113_106

8. 2,3-diaminopropionate transport in via proton symport
   2,3-diaminopropionate [periplasm] + H+ [periplasm] => 2,3-diaminopropionate [cytosol] + H+ [cytosol]

9. 2 5 diketo D gluconate transport via proton symport  reversible  periplasm
   2,5-diketo-D-gluconate [periplasm] + H+ [periplasm] => 2,5-diketo-D-gluconate [cytosol] + H+ [cytosol]

10. 2-Acyl-sn-glycero-3-phosphatidate (n-C12:0) transporter via facilitated diffusion (periplasm)
   2-dodecanoyl-sn-glycerol 3-phosphate [periplasm] => 2-dodecanoyl-sn-glycerol 3-phosphate [cytosol]
   Genes: k141_30_175

11. 2-Acyl-sn-glycero-3-phosphatidate (n-C14:1) transporter via facilitated diffusion (periplasm)
   2-tetradec-7-enoyl-sn-glycerol 3-phosphate [periplasm] => 2-tetradec-7-enoyl-sn-glycerol 3-phosphate [cytosol]
   Genes: k141_30_175

12. 2-Acyl-sn-glycero-3-phosphatidate (n-C16:1) transporter via facilitated diffusion (periplasm)
   2-hexadec-9-enoyl-sn-glycerol 3-phosphate [periplasm] => 2-hexadec-9-enoyl-sn-glycerol 3-phosphate [cytosol]
   Genes: k141_30_175

13. 2-Acyl-sn-glycero-3-phosphoethanolamine (n-C12:0) transporter via facilitated diffusion (periplasm)
   2-Acyl-sn-glycero-3-phosphoethanolamine (n-C12:0) [periplasm] => 2-Acyl-sn-glycero-3-phosphoethanolamine (n-C12:0) [cytosol]
   Genes: k141_30_175

14. 2-Acyl-sn-glycero-3-phosphoethanolamine (n-C14:0) transporter via facilitated diffusion (periplasm)
   2-Acyl-sn-glycero-3-phosphoethanolamine (n-C14:0) [periplasm] => 2-Acyl-sn-glycero-3-phosphoethanolamine (n-C14:0) [cytosol]
   Genes: k141_30_175

15. 2-Acyl-sn-glycero-3-phosphoethanolamine (n-C14:1) transporter via facilitated diffusion (periplasm)
   2-Acyl-sn-glycero-3-phosphoethanolamine (n-C14:1) [periplasm] => 2-Acyl-sn-glycero-3-phosphoethanolamine (n-C14:1) [cytosol]
   Genes: k141_30_175

16. 2-Acyl-sn-glycero-3-phosphoethanolamine (n-C16:0) transporter via facilitated diffusion (periplasm)
   2-Acyl-sn-glycero-3-phosphoethanolamine (n-C16:0) [periplasm] => 2-Acyl-sn-glycero-3-phosphoethanolamine (n-C16:0) [cytosol]
   Genes: k141_30_175

17. 2-Acyl-sn-glycero-3-phosphoethanolamine (n-C16:1) transporter via facilitated diffusion (periplasm)
   2-Acyl-sn-glycero-3-phosphoethanolamine (n-C16:1) [periplasm] => 2-Acyl-sn-glycero-3-phosphoethanolamine (n-C16:1) [cytosol]
   Genes: k141_30_175

18. 2-Acyl-sn-glycero-3-phosphoethanolamine (n-C18:0) transporter via facilitated diffusion (periplasm)
   2-Acyl-sn-glycero-3-phosphoethanolamine (n-C18:0) [periplasm] => 2-Acyl-sn-glycero-3-phosphoethanolamine (n-C18:0) [cytosol]
   Genes: k141_30_175

19. 2-Acyl-sn-glycero-3-phosphoethanolamine (n-C18:1) transporter via facilitated diffusion (periplasm)
   2-Acyl-sn-glycero-3-phosphoethanolamine (n-C18:1) [periplasm] => 2-Acyl-sn-glycero-3-phosphoethanolamine (n-C18:1) [cytosol]
   Genes: k141_30_175

20. 2-Acyl-sn-glycero-3-phosphoglycerol (n-C12:0) transporter via facilitated diffusion (periplasm)
   2-Acyl-sn-glycero-3-phosphoglycerol (n-C12:0) [periplasm] => 2-Acyl-sn-glycero-3-phosphoglycerol (n-C12:0) [cytosol]
   Genes: k141_30_175

21. 2-Acyl-sn-glycero-3-phosphoglycerol (n-C14:0) transporter via facilitated diffusion (periplasm)
   2-Acyl-sn-glycero-3-phosphoglycerol (n-C14:0) [periplasm] => 2-Acyl-sn-glycero-3-phosphoglycerol (n-C14:0) [cytosol]
   Genes: k141_30_175

22. 2-Acyl-sn-glycero-3-phosphoglycerol (n-C14:1) transporter via facilitated diffusion (periplasm)
   2-Acyl-sn-glycero-3-phosphoglycerol (n-C14:1) [periplasm] => 2-Acyl-sn-glycero-3-phosphoglycerol (n-C14:1) [cytosol]
   Genes: k141_30_175

23. 2-Acyl-sn-glycero-3-phosphoglycerol (n-C16:0) transporter via facilitated diffusion (periplasm)
   2-Acyl-sn-glycero-3-phosphoglycerol (n-C16:0) [periplasm] => 2-Acyl-sn-glycero-3-phosphoglycerol (n-C16:0) [cytosol]
   Genes: k141_30_175

24. 2-Acyl-sn-glycero-3-phosphoglycerol (n-C16:1) transporter via facilitated diffusion (periplasm)
   2-Acyl-sn-glycero-3-phosphoglycerol (n-C16:1) [periplasm] => 2-Acyl-sn-glycero-3-phosphoglycerol (n-C16:1) [cytosol]
   Genes: k141_30_175

25. 2-Acyl-sn-glycero-3-phosphoglycerol (n-C18:0) transporter via facilitated diffusion (periplasm)
   2-Acyl-sn-glycero-3-phosphoglycerol (n-C18:0) [periplasm] => 2-Acyl-sn-glycero-3-phosphoglycerol (n-C18:0) [cytosol]
   Genes: k141_30_175

26. 2-Acyl-sn-glycero-3-phosphoglycerol (n-C18:1) transporter via facilitated diffusion (periplasm)
   2-Acyl-sn-glycero-3-phosphoglycerol (n-C18:1) [periplasm] => 2-Acyl-sn-glycero-3-phosphoglycerol (n-C18:1) [cytosol]
   Genes: k141_30_175

27. 2 ketogluconate transporter
   2-Dehydro-D-gluconate [periplasm] + H+ [periplasm] => 2-Dehydro-D-gluconate [cytosol] + H+ [cytosol]
   Genes: k141_75_34

28. D Glycerate 2 phosphate phosphate antiporter periplasm
   D-Glycerate 2-phosphate [periplasm] + Phosphate [cytosol] => D-Glycerate 2-phosphate [cytosol] + Phosphate [periplasm]
   Genes: k141_19_12

29. H+/Isovalerate symport (periplasm)
   3-Methylbutanoic acid [periplasm] + H+ [periplasm] => 3-Methylbutanoic acid [cytosol] + H+ [cytosol]
   Genes: k141_113_71

30. Na+/Isovalerate symport (periplasm)
   3-Methylbutanoic acid [periplasm] + Sodium [periplasm] => 3-Methylbutanoic acid [cytosol] + Sodium [cytosol]
   Genes: k141_113_71

31. 3 Phospho D glycerate phosphate antiporter periplasm
   3-Phospho-D-glycerate [periplasm] + Phosphate [cytosol] => 3-Phospho-D-glycerate [cytosol] + Phosphate [periplasm]
   Genes: k141_19_12

32. 3,4DHBZ1t LPAREN pp RPAREN
   3,4-Dihydroxybenzoate [periplasm] + H+ [periplasm] => 3,4-Dihydroxybenzoate [cytosol] + H+ [cytosol]
   Genes: k141_128_90

33. P-aminobenzoyl glutamate:H+ symporter
   4-aminobenzoyl-glutamate [periplasm] + H+ [periplasm] => 4-aminobenzoyl-glutamate [cytosol] + H+ [cytosol]
   Genes: k141_109_13

34. 4 hydroxyphenylacetate transport in via proton symport periplasm
   4-Hydroxyphenylacetate [periplasm] + H+ [periplasm] => 4-Hydroxyphenylacetate [cytosol] + H+ [cytosol]
   Genes: k141_72_178

35. 4 hydroxyphenylacetate transport in via proton symport periplasm
   4 Hydroxyphenylacetic acid C8H8O3 [periplasm] + H+ [periplasm] => 4 Hydroxyphenylacetic acid C8H8O3 [cytosol] + H+ [cytosol]
   Genes: k141_72_178

36. 4-hydroxy-L-threonine transport
   4-Hydroxy-L-threonine [periplasm] + H+ [periplasm] => 4-Hydroxy-L-threonine [cytosol] + H+ [cytosol]
   Genes: k141_7_142

37. 4 Oxopentanoate transport via Na symport
   4 Oxopentanoate [periplasm] + Sodium [periplasm] => 4 Oxopentanoate [cytosol] + Sodium [cytosol]
   Genes: k141_113_71

38. 5-Dehydro-D-gluconate transport via proton symport, reversible (periplasm)
   5-Dehydro-D-gluconate [periplasm] + H+ [periplasm] => 5-Dehydro-D-gluconate [cytosol] + H+ [cytosol]
   Genes: k141_56_73

39. 5-Methylthio-D-ribose transport via proton symport (periplasm)
   5-Methylthio-D-ribose [periplasm] + H+ [periplasm] => 5-Methylthio-D-ribose [cytosol] + H+ [cytosol]

40. Acetoacetate transport via proton symport  (periplasm)
   Acetoacetate [periplasm] + H+ [periplasm] => Acetoacetate [cytosol] + H+ [cytosol]
   Genes: k141_128_173

41. Acetaldehyde reversible transport (periplasm)
   Acetaldehyde [periplasm] <=> Acetaldehyde [cytosol]
   Genes: none (spontaneous)

42. N-acetylneuraminate proton symport (periplasm)
   N-Acetylneuraminate [periplasm] + H+ [periplasm] => N-Acetylneuraminate [cytosol] + H+ [cytosol]
   Genes: k141_7_46

43. Citrate transport via sodium symport  periplasm
   Cis-Aconitate [periplasm] + Sodium [periplasm] => Cis-Aconitate [cytosol] + Sodium [cytosol]

44. O-Acetyl-L-serine export via facilitated transport
   O-Acetyl-L-serine [cytosol] => O-Acetyl-L-serine [periplasm]
   Genes: k141_142_37 or k141_47_147

45. Acetate reversible transport via proton symport (periplasm)
   Acetate [periplasm] + H+ [periplasm] => Acetate [cytosol] + H+ [cytosol]
   Genes: k141_113_71 or k141_35_126

46. Na+/Acetate symport (periplasm)
   Acetate [periplasm] + Sodium [periplasm] => Acetate [cytosol] + Sodium [cytosol]
   Genes: k141_113_71

47. Acetate transport in via proton symport
   Acetate [periplasm] + 2 H+ [periplasm] => Acetate [cytosol] + 2 H+ [cytosol]
   Genes: k141_133_68

48. Adenine transport via proton symport (reversible) (periplasm)
   Adenine [periplasm] + H+ [periplasm] => Adenine [cytosol] + H+ [cytosol]
   Genes: k141_64_19 or k141_75_57 or k141_75_6

49. Adenosine transport in via proton symport (periplasm)
   Adenosine [periplasm] + H+ [periplasm] => Adenosine [cytosol] + H+ [cytosol]
   Genes: k141_104_126 or k141_131_4

50. AEP transport via ABC system periplasm
   2-Aminoethylphosphonate [periplasm] + ATP [cytosol] + H2O [cytosol] => 2-Aminoethylphosphonate [cytosol] + ADP [cytosol] + H+ [cytosol] + Phosphate [cytosol]
   Genes: k141_104_148 or (k141_35_72 and k141_74_75) or (k141_113_37 and k141_113_38 and k141_113_39)

51. Aminoimidazole riboside facilitated transport periplasm
   Aminoimidazole-riboside [periplasm] <=> Aminoimidazole-riboside [cytosol]

52. 2-oxoglutarate reversible transport via symport (periplasm)
   2-Oxoglutarate [periplasm] + H+ [periplasm] => 2-Oxoglutarate [cytosol] + H+ [cytosol]
   Genes: k141_142_47

53. D-alanyl-D-alanine (DalaDala) transport via ABC system (periplasm)
   D-Alanyl-D-alanine [periplasm] + ATP [cytosol] + H2O [cytosol] => ADP [cytosol] + D-Alanyl-D-alanine [cytosol] + H+ [cytosol] + Phosphate [cytosol]
   Genes: (k141_18_10 and k141_18_12 and k141_18_8 and k141_18_9) or (k141_133_51 and k141_133_52 and k141_133_53 and k141_133_54 and k141_133_55) or (k141_18_10 and k141_18_11 and k141_18_12 and k141_18_8 and k141_18_9)

54. Allantoin transport in via proton symport (periplasm)
   Allantoin [periplasm] + H+ [periplasm] => Allantoin [cytosol] + H+ [cytosol]
   Genes: k141_121_14

55. D-allose transport via ABC system (periplasm)
   D-Allose [periplasm] + ATP [cytosol] + H2O [cytosol] => ADP [cytosol] + D-Allose [cytosol] + H+ [cytosol] + Phosphate [cytosol]
   Genes: k141_128_100 and k141_75_89 and k141_75_90

56. Ampicilin transport  periplasm
   Ampicillin [periplasm] => Ampicillin [cytosol]

57. L-asparagine reversible transport via proton symport (periplasm)
   L-Asparagine [periplasm] + H+ [periplasm] => L-Asparagine [cytosol] + H+ [cytosol]
   Genes: k141_44_5

58. Arsenite efflux via ATP hydrolysis (periplasm), EC 3.6.3.16
   Arsenite [cytosol] + ATP [cytosol] + H2O [cytosol] => ADP [cytosol] + Arsenite [periplasm] + H+ [cytosol] + Phosphate [cytosol]
   Genes: k141_84_27

59. Arsenate reversible transport via symport (periplasm)
   Arsenate [periplasm] + H+ [periplasm] => Arsenate [cytosol] + H+ [cytosol]
   Genes: k141_7_268 or k141_84_37

60. L-aspartate transport via ABC system (periplasm), EC 3.6.3.21
   L-Aspartate [periplasm] + ATP [cytosol] + H2O [cytosol] => ADP [cytosol] + L-Aspartate [cytosol] + H+ [cytosol] + Phosphate [cytosol]
   Genes: (k141_107_87 and k141_107_88 and k141_107_89 and k141_107_90) or (k141_7_1 and k141_7_2 and k141_7_3 and k141_7_4)

61. L-aspartate uptake via facillitated diffusion
   L-Aspartate [periplasm] <=> L-Aspartate [cytosol]
   Genes: k141_162_67

62. Succinate:aspartate antiporter (periplasm)
   L-Aspartate [periplasm] + Succinate [cytosol] <=> L-Aspartate [cytosol] + Succinate [periplasm]
   Genes: k141_107_64 or k141_113_18 or k141_72_5

63. Succinate transport via diffusion in (periplasm)
   Succinate [periplasm] <=> Succinate [cytosol]
   Genes: k141_162_67

64. Citrate transport via succinate antiport (periplasm)
   Citrate [periplasm] + Succinate [cytosol] => Citrate [cytosol] + Succinate [periplasm]
   Genes: k141_107_55

65. Succinate transport via proton symport (2 H) (periplasm)
   2 H+ [periplasm] + Succinate [periplasm] => 2 H+ [cytosol] + Succinate [cytosol]
   Genes: k141_133_68 or k141_35_126

66. Succinate:fumarate antiporter (periplasm)
   Fumarate [periplasm] + Succinate [cytosol] <=> Fumarate [cytosol] + Succinate [periplasm]
   Genes: k141_107_64 or k141_113_18 or k141_72_5

67. Fumarate transport via diffusion in (periplasm)
   Fumarate [periplasm] <=> Fumarate [cytosol]
   Genes: k141_162_67

68. Succintate transport via proton symport (3 H) (periplasm)
   3 H+ [periplasm] + Succinate [periplasm] => 3 H+ [cytosol] + Succinate [cytosol]
   Genes: k141_113_18 or k141_72_5

69. Succinate:malate antiporter (periplasm)
   L-Malate [periplasm] + Succinate [cytosol] <=> L-Malate [cytosol] + Succinate [periplasm]
   Genes: k141_107_64 or k141_113_18 or k141_72_5

70. Succinate:D-tartrate antiporter (periplasm)
   Succinate [cytosol] + D-tartrate [periplasm] <=> Succinate [periplasm] + D-tartrate [cytosol]
   Genes: k141_113_18

71. Tartrate/succinate antiporter (periplasm)
   Succinate [cytosol] + L-tartrate [periplasm] <=> Succinate [periplasm] + L-tartrate [cytosol]
   Genes: k141_7_194

72. D Tartrate facilitated transport periplasm
   D-tartrate [periplasm] <=> D-tartrate [cytosol]
   Genes: k141_122_1

73. Aspartate transport via proton symport (2 H) (periplasm)
   L-Aspartate [periplasm] + 2 H+ [periplasm] => L-Aspartate [cytosol] + 2 H+ [cytosol]
   Genes: k141_133_68

74. L-asparate transport via proton symport (3 H) (periplasm)
   L-Aspartate [periplasm] + 3 H+ [periplasm] => L-Aspartate [cytosol] + 3 H+ [cytosol]
   Genes: k141_113_18 or k141_72_5

75. L-aspartate transport in via proton symport (periplasm)
   L-Aspartate [periplasm] + H+ [periplasm] => L-Aspartate [cytosol] + H+ [cytosol]
   Genes: k141_113_61

76. Beta-alanine transport in via proton symport (periplasm)
   Beta-Alanine [periplasm] + H+ [periplasm] => Beta-Alanine [cytosol] + H+ [cytosol]
   Genes: k141_30_9 or k141_72_72 or k141_88_31

77. Bicarbonate transport via ABC system (periplasm)
   ATP [cytosol] + H2O [cytosol] + Bicarbonate [periplasm] => ADP [cytosol] + H+ [cytosol] + Bicarbonate [cytosol] + Phosphate [cytosol]
   Genes: k141_70_113

78. Biotin transport via proton symport (periplasm)
   Biotin [periplasm] + H+ [periplasm] => Biotin [cytosol] + H+ [cytosol]

79. Butanesulfonate transport via ABC system (periplasm)
   ATP [cytosol] + Butanesulfonate [periplasm] + H2O [cytosol] => ADP [cytosol] + Butanesulfonate [cytosol] + H+ [cytosol] + Phosphate [cytosol]
   Genes: k141_28_92 or k141_70_113 or (k141_28_92 and k141_28_95) or (k141_28_94 and k141_70_113) or (k141_28_92 and k141_28_94 and k141_28_95) or (k141_70_112 and k141_70_113 and k141_70_114)

80. Butyrate transport via proton symport, reversible (periplasm)
   Butyrate (n-C4:0) [periplasm] + H+ [periplasm] => Butyrate (n-C4:0) [cytosol] + H+ [cytosol]
   Genes: k141_113_71 or k141_128_173

81. Butyrate transport via sodium symport (periplasm)
   Butyrate (n-C4:0) [periplasm] + Sodium [periplasm] => Butyrate (n-C4:0) [cytosol] + Sodium [cytosol]
   Genes: k141_113_71

82. Benzyl alcohol transport in via proton symport (periplasm)
   Benzyl alcohol [periplasm] + H+ [periplasm] => Benzyl alcohol [cytosol] + H+ [cytosol]

83. Benzoate transport in via proton symport (periplasm)
   Benzoate [periplasm] + H+ [periplasm] => Benzoate [cytosol] + H+ [cytosol]
   Genes: k141_70_104

84. Benzoate transport in via proton symport  2H
   Benzoate [periplasm] + 2 H+ [periplasm] => Benzoate [cytosol] + 2 H+ [cytosol]
   Genes: k141_133_68

85. Calcium transport via ABC system (periplasm), EC 3.6.3.8
   ATP [cytosol] + Calcium [periplasm] + H2O [cytosol] => ADP [cytosol] + Calcium [cytosol] + H+ [cytosol] + Phosphate [cytosol]
   Genes: k141_72_106

86. Catechol transport via diffusion   periplasm
   Catechol [periplasm] <=> Catechol [cytosol]

87. L-Cysteinylglycine (Cys-Gly) transport via ABC system (periplasm)
   ATP [cytosol] + Cys Gly [periplasm] + H2O [cytosol] => ADP [cytosol] + Cys Gly [cytosol] + H+ [cytosol] + Phosphate [cytosol]
   Genes: k141_133_51 and k141_133_52 and k141_133_53 and k141_133_54 and k141_133_55

88. Citrate proton symport periplasm
   Citrate [periplasm] + H+ [periplasm] => Citrate [cytosol] + H+ [cytosol]
   Genes: k141_142_47 or k141_27_69

89. Chloramphenicol transport via diffusion  periplasm to cytosol
   Chloramphenicol [periplasm] => Chloramphenicol [cytosol]

90. CO2 transporter via diffusion (periplasm)
   CO2 [periplasm] <=> CO2 [cytosol]
   Genes: none (spontaneous)

91. Coprogen transport via ABC system (periplasm)
   ATP [cytosol] + Coprogen [periplasm] + H2O [cytosol] => ADP [cytosol] + Coprogen [cytosol] + H+ [cytosol] + Phosphate [cytosol]
   Genes: k141_114_12 and k141_114_13 and k141_114_14

92. Creatine transport via proton symport  reversible  periplasm
   Creatine cytosol [periplasm] + H+ [periplasm] => Creatine cytosol [cytosol] + H+ [cytosol]
   Genes: k141_113_32

93. L-carnitine transport via ABC system (periplasm)
   ATP [cytosol] + L-Carnitine [periplasm] + H2O [cytosol] => ADP [cytosol] + L-Carnitine [cytosol] + H+ [cytosol] + Phosphate [cytosol]
   Genes: (k141_128_74 and k141_128_75) or (k141_30_23 and k141_30_24) or (k141_30_23 and k141_30_24 and k141_30_25)

94. L-carnitine outward transport (H+ antiport)
   L-Carnitine [periplasm] + H+ [periplasm] => L-Carnitine [cytosol] + H+ [cytosol]
   Genes: k141_113_32

95. Carnitine/butyrobetaine antiporter (periplasm)
   L-Carnitine [periplasm] + Gamma-butyrobetaine [cytosol] => L-Carnitine [cytosol] + Gamma-butyrobetaine [periplasm]
   Genes: k141_35_96

96. Cytosine transport in via proton symport (periplasm)
   Cytosine [periplasm] + H+ [periplasm] => Cytosine [cytosol] + H+ [cytosol]
   Genes: k141_70_87

97. Crotonobetaine transport via ABC system (periplasm)
   ATP [cytosol] + Crotonobetaine [periplasm] + H2O [cytosol] => ADP [cytosol] + Crotonobetaine [cytosol] + H+ [cytosol] + Phosphate [cytosol]
   Genes: k141_30_23 and k141_30_24 and k141_30_25

98. Cronobetaine outward transport (H+ antiport)
   Crotonobetaine [periplasm] + H+ [periplasm] <=> Crotonobetaine [cytosol] + H+ [cytosol]
   Genes: k141_113_32

99. Copper transport via ABC system (periplasm), EC 3.6.3.4
   ATP [cytosol] + Copper [periplasm] + H2O [cytosol] => ADP [cytosol] + Copper [cytosol] + H+ [cytosol] + Phosphate [cytosol]
   Genes: k141_145_17 or (k141_147_38 and k141_48_6)

100. Cyanate transport via proton symport  periplasm
   Hydrogen cyanide [periplasm] + H+ [periplasm] => Hydrogen cyanide [cytosol] + H+ [cytosol]
   Genes: k141_147_110 or k141_70_92

101. Cyanate transport via proton symport (periplasm)
   Cyanate [periplasm] + H+ [periplasm] => Cyanate [cytosol] + H+ [cytosol]
   Genes: k141_70_92

102. D-cysteine uptake via ABC system (periplasm)
   ATP [cytosol] + D-Cysteine [periplasm] + H2O [cytosol] => ADP [cytosol] + D-Cysteine [cytosol] + H+ [cytosol] + Phosphate [cytosol]

103. Cytidine transport in via proton symport (periplasm)
   Cytidine [periplasm] + H+ [periplasm] => Cytidine [cytosol] + H+ [cytosol]
   Genes: k141_104_126 or k141_131_4

104. Deoxyadenosine transport in via proton symport (periplasm)
   Deoxyadenosine [periplasm] + H+ [periplasm] => Deoxyadenosine [cytosol] + H+ [cytosol]
   Genes: k141_104_126 or k141_131_4

105. D-alanine transport via ABC peptide transporter
   D-Alanine [periplasm] + ATP [cytosol] + H2O [cytosol] => ADP [cytosol] + D-Alanine [cytosol] + H+ [cytosol] + Phosphate [cytosol]
   Genes: k141_56_117 and k141_56_118 and k141_56_119 and k141_56_120 and k141_56_123

106. D-alanine transport in via proton symport (periplasm)
   D-Alanine [periplasm] + H+ [periplasm] => D-Alanine [cytosol] + H+ [cytosol]
   Genes: k141_72_72 or k141_88_31

107. M-diaminopimelic acid ABC transport (periplasm)
   Meso-2,6-Diaminoheptanedioate [periplasm] + ATP [cytosol] + H2O [cytosol] => Meso-2,6-Diaminoheptanedioate [cytosol] + ADP [cytosol] + H+ [cytosol] + Phosphate [cytosol]
   Genes: k141_27_17

108. Deoxycytidine transport in via proton symport (periplasm)
   Deoxycytidine [periplasm] + H+ [periplasm] => Deoxycytidine [cytosol] + H+ [cytosol]
   Genes: k141_104_126 or k141_131_4

109. 2-dehydro-3-deoxy-D-gluconate transport via proton symport, reversible (periplasm)
   2-Dehydro-3-deoxy-D-gluconate [periplasm] + H+ [periplasm] => 2-Dehydro-3-deoxy-D-gluconate [cytosol] + H+ [cytosol]
   Genes: k141_115_61

110. Deoxyguanosine transport in via proton symport (periplasm)
   Deoxyguanosine [periplasm] + H+ [periplasm] => Deoxyguanosine [cytosol] + H+ [cytosol]
   Genes: k141_131_4

111. Deoxyinosine transport in via proton symport (periplasm)
   Deoxyinosine [periplasm] + H+ [periplasm] => Deoxyinosine [cytosol] + H+ [cytosol]
   Genes: k141_131_4

112. Deoxy D ribose transport via proton symport periplasm
   Deoxyribose [periplasm] + H+ [periplasm] => Deoxyribose [cytosol] + H+ [cytosol]
   Genes: k141_30_143

113. D-serine transport in via proton symport (periplasm)
   H+ [periplasm] + D-Serine [periplasm] => H+ [cytosol] + D-Serine [cytosol]
   Genes: k141_72_72 or k141_88_31

114. Deoxyuridine transport in via proton symport (periplasm)
   Deoxyuridine [periplasm] + H+ [periplasm] => Deoxyuridine [cytosol] + H+ [cytosol]
   Genes: k141_104_126 or k141_131_4

115. 1-deoxy-d-xyluose transport
   1-deoxy-D-xylulose [periplasm] + H+ [periplasm] => 1-deoxy-D-xylulose [cytosol] + H+ [cytosol]

116. D-lactate transport via proton symport (periplasm)
   H+ [periplasm] + D-Lactate [periplasm] => H+ [cytosol] + D-Lactate [cytosol]
   Genes: k141_64_68 or k141_7_288

117. Ethanolamine transport in via proton symport
   Ethanolamine [periplasm] + H+ [periplasm] => Ethanolamine [cytosol] + H+ [cytosol]
   Genes: k141_104_169

118. Ethanesulfonate transport via ABC system (periplasm)
   ATP [cytosol] + Ethanesulfonate [periplasm] + H2O [cytosol] => ADP [cytosol] + Ethanesulfonate [cytosol] + H+ [cytosol] + Phosphate [cytosol]
   Genes: k141_28_92 or k141_70_113 or (k141_28_92 and k141_28_95) or (k141_28_94 and k141_70_113) or (k141_28_92 and k141_28_94 and k141_28_95) or (k141_70_112 and k141_70_113 and k141_70_114)

119. Ethanol reversible transport via diffusion (periplasm)
   Ethanol [periplasm] <=> Ethanol [cytosol]
   Genes: none (spontaneous)

120. Fructose-6-phosphate transport via phosphate antiport (periplasm)
   D-Fructose 6-phosphate [periplasm] + 2 Phosphate [cytosol] => D-Fructose 6-phosphate [cytosol] + 2 Phosphate [periplasm]
   Genes: k141_75_8

121. Fatty-acid--CoA ligase (butanoate transport via vectoral Co-A coupling)
   ATP [cytosol] + Butyrate (n-C4:0) [periplasm] + Coenzyme A [cytosol] + H+ [periplasm] => AMP [cytosol] + Butanoyl-CoA [cytosol] + H+ [cytosol] + Diphosphate [cytosol]
   Genes: k141_35_99

122. Fatty-acid--CoA ligase (isovalerate transport via vectoral Co-A coupling)
   3-Methylbutanoic acid [periplasm] + ATP [cytosol] + Coenzyme A [cytosol] + H+ [periplasm] => AMP [cytosol] + H+ [cytosol] + Isovaleryl-CoA [cytosol] + Diphosphate [cytosol]
   Genes: k141_35_99

123. Fatty-acid--CoA ligase (pentanoate / valerate transport via vectoral Co-A coupling)
   ATP [cytosol] + Coenzyme A [cytosol] + H+ [periplasm] + Pentanoate [periplasm] => AMP [cytosol] + H+ [cytosol] + Diphosphate [cytosol] + Pentanoyl-CoA [cytosol]
   Genes: k141_147_96 or k141_35_99 or k141_47_14

124. FAD transporter, periplasm
   Flavin adenine dinucleotide oxidized [cytosol] => Flavin adenine dinucleotide oxidized [periplasm]
   Genes: k141_27_78

125. Formaldehyde transport via diffusion (periplasm)
   Formaldehyde [periplasm] <=> Formaldehyde [cytosol]
   Genes: none (spontaneous)

126. Iron (III) transport via ABC system (GTP) (periplasm)
   Iron (Fe3+) [periplasm] + GTP [cytosol] + H2O [cytosol] => Iron (Fe3+) [cytosol] + GDP [cytosol] + H+ [cytosol] + Phosphate [cytosol]
   Genes: k141_56_66

127. Enterochelin transport2 via ABC system periplasm
   ATP [cytosol] + Enterochelin [cytosol] + H2O [cytosol] => ADP [cytosol] + Enterochelin [periplasm] + H+ [cytosol] + Phosphate [cytosol]
   Genes: k141_145_51 or k141_74_20

128. Enterochelin transport (secretion)
   Enterochelin [cytosol] + H+ [periplasm] => Enterochelin [periplasm] + H+ [cytosol]
   Genes: k141_107_35

129. FMN transporter, periplasm
   FMN C17H19N4O9P [cytosol] => FMN C17H19N4O9P [periplasm]
   Genes: k141_27_78

130. Fructoselysine transport via proton symport (periplasm)
   Fructoselysine [periplasm] + H+ [periplasm] => Fructoselysine [cytosol] + H+ [cytosol]

131. D-fructuronate transport via proton symport, reversible (periplasm)
   D-Fructuronate [periplasm] + H+ [periplasm] => D-Fructuronate [cytosol] + H+ [cytosol]
   Genes: k141_72_142

132. L-fucose transport via proton symport (periplasm)
   L-Fucose [periplasm] + H+ [periplasm] => L-Fucose [cytosol] + H+ [cytosol]
   Genes: k141_30_143

133. Fumarate transport via proton symport (2 H) (periplasm)
   Fumarate [periplasm] + 2 H+ [periplasm] => Fumarate [cytosol] + 2 H+ [cytosol]
   Genes: k141_133_68

134. Fumarate transport via proton symport (3 H) (periplasm)
   Fumarate [periplasm] + 3 H+ [periplasm] => Fumarate [cytosol] + 3 H+ [cytosol]
   Genes: k141_107_64 or k141_113_18 or k141_72_5

135. Sn-glycerol-3-phosphocholine transport via ABC system (periplasm)
   ATP [cytosol] + Sn-Glycero-3-phosphocholine [periplasm] + H2O [cytosol] => ADP [cytosol] + Sn-Glycero-3-phosphocholine [cytosol] + H+ [cytosol] + Phosphate [cytosol]
   Genes: k141_56_112 and k141_56_113 and k141_56_114 and k141_56_115

136. Sn-glycerol-3-phosphoethanolamine transport via ABC system (periplasm)
   ATP [cytosol] + Sn-Glycero-3-phosphoethanolamine [periplasm] + H2O [cytosol] => ADP [cytosol] + Sn-Glycero-3-phosphoethanolamine [cytosol] + H+ [cytosol] + Phosphate [cytosol]
   Genes: k141_56_112 and k141_56_113 and k141_56_114 and k141_56_115

137. Sn-glycerol-3-phosphoglycerol transport via ABC system (periplasm)
   ATP [cytosol] + Glycerophosphoglycerol [periplasm] + H2O [cytosol] => ADP [cytosol] + Glycerophosphoglycerol [cytosol] + H+ [cytosol] + Phosphate [cytosol]
   Genes: k141_56_112 and k141_56_113 and k141_56_114 and k141_56_115

138. Sn-glycerol-3-phosphoethanolamine transport via ABC system (periplasm)
   ATP [cytosol] + Sn-Glycero-3-phospho-1-inositol [periplasm] + H2O [cytosol] => ADP [cytosol] + Sn-Glycero-3-phospho-1-inositol [cytosol] + H+ [cytosol] + Phosphate [cytosol]
   Genes: k141_56_112 and k141_56_113 and k141_56_114 and k141_56_115

139. Sn-glycerol-3-phosphoserine transport via ABC system (periplasm)
   ATP [cytosol] + Glycerophosphoserine [periplasm] + H2O [cytosol] => ADP [cytosol] + Glycerophosphoserine [cytosol] + H+ [cytosol] + Phosphate [cytosol]
   Genes: k141_56_112 and k141_56_113 and k141_56_114 and k141_56_115

140. Glucose-6-phosphate transport via phosphate antiport (periplasm)
   D-Glucose 6-phosphate [periplasm] + 2 Phosphate [cytosol] => D-Glucose 6-phosphate [cytosol] + 2 Phosphate [periplasm]
   Genes: k141_75_8

141. L-galactonate transport via proton symport (periplasm)
   L-Galactonate [periplasm] + H+ [periplasm] => L-Galactonate [cytosol] + H+ [cytosol]
   Genes: k141_72_187

142. D-galactonate transport via proton symport (periplasm)
   D-Galactonate [periplasm] + H+ [periplasm] => D-Galactonate [cytosol] + H+ [cytosol]
   Genes: k141_75_34

143. D-galactarte transport via proton symport, reversible (periplasm)
   D-Galactarate [periplasm] + H+ [periplasm] => D-Galactarate [cytosol] + H+ [cytosol]
   Genes: k141_19_5 or k141_30_131 or k141_75_34 or k141_7_133

144. D-galacturonate transport via proton symport, reversible (periplasm)
   D-Galacturonate [periplasm] + H+ [periplasm] => D-Galacturonate [cytosol] + H+ [cytosol]
   Genes: k141_7_167 or (k141_131_13 and k141_131_15)

145. D-galactose transport via ABC system (periplasm), EC 3.6.3.17
   ATP [cytosol] + D-Galactose [periplasm] + H2O [cytosol] => ADP [cytosol] + D-Galactose [cytosol] + H+ [cytosol] + Phosphate [cytosol]
   Genes: (k141_128_100 and k141_128_101 and k141_128_99) or (k141_72_90 and k141_72_92 and k141_72_93) or (k141_72_90 and k141_72_91 and k141_72_92 and k141_72_93)

146. D-galactose transport in via proton symport (periplasm)
   D-Galactose [periplasm] + H+ [periplasm] => D-Galactose [cytosol] + H+ [cytosol]
   Genes: k141_131_28

147. D-Glucosamine 6-phosphate transport via phosphate antiport (periplasm)
   D-Glucosamine 6-phosphate [periplasm] + 2 Phosphate [cytosol] => D-Glucosamine 6-phosphate [cytosol] + 2 Phosphate [periplasm]
   Genes: k141_75_8

148. D-gluconate transport via proton symport, reversible (periplasm)
   D-Gluconate [periplasm] + H+ [periplasm] => D-Gluconate [cytosol] + H+ [cytosol]
   Genes: k141_56_100 or k141_56_73 or k141_72_142

149. D-glucarate transport via proton symport, reversible (periplasm)
   D-Glucarate [periplasm] + H+ [periplasm] => D-Glucarate [cytosol] + H+ [cytosol]
   Genes: k141_19_5 or k141_30_131 or k141_75_34 or k141_7_133

Subsystem: Transport, Inner Membrane